Hyaluronan metabolism in Homo sapiens
Subsystem of Recon3D_Harvey_Used_in_Script_120502 (opencobra/COBRA.papers), a genome-scale metabolic model of Homo sapiens. It holds 5 reactions and 7 genes.

1. Beta-Glucuronidase, Lysosomal (GLCAASE8ly)
   H2O + Hyaluronan -> D-Glucuronate + Hyaluronan degradation product 1  (lysosome)
   Genes: GUSB or HYAL3

2. Beta-N-Acetylhexosaminidase, Lysosomal (NACHEX27ly)
   H2O + Hyaluronan degradation product 1 -> N-Acetyl-D-glucosamine + Hyaluronan biosynthesis, precursor 1  (lysosome)
   Genes: (HEXA and HEXB) or HEXA or HEXB

3. Beta-Glucuronidase, Lysosomal (GLCAASE9ly)
   2 H2O + Hyaluronan biosynthesis, precursor 1 -> N-Acetyl-D-glucosamine + D-Glucuronate  (lysosome)
   Genes: GUSB

4. Hyaluronan Synthase (HAS1)
   UDP-N-acetyl-D-glucosamine [cytosol] + UDP-D-glucuronate [cytosol] -> 2 H+ [cytosol] + 2 UDP C9H11N2O12P2 [cytosol] + Hyaluronan biosynthesis, precursor 1 [extracellular space]
   Genes: HAS3 or HAS1 or HAS3 or HAS2

5. Hyaluronan Synthase (HAS2)
   Hyaluronan biosynthesis, precursor 1 [extracellular space] + UDP-N-acetyl-D-glucosamine [cytosol] + UDP-D-glucuronate [cytosol] -> 2 H+ [cytosol] + 2 UDP C9H11N2O12P2 [cytosol] + Hyaluronan [extracellular space]
   Genes: HAS3 or HAS1 or HAS3 or HAS2

Genes: GUSB, HYAL3, HAS3, HAS1, HAS2, HEXA, HEXB